One subsystem of 1916227.0 (lanl/friendlyNets), a genome-scale metabolic model of Candidatus Gastranaerophilales bacterium HUM_14: 6 reactions and 4 genes.
The model file names no subsystems; reactions are grouped by the subsystem or pathway that their identifiers have in BiGG, VMH, KEGG or MetaCyc, so a group may be only a fragment of its pathway.

reaction | equation | compartment | EC | gene rule | PMID
ATP:alpha-D-glucose-1-phosphate adenylyltransferase | ATP + Glucose-1-phosphate → ADPglucose + PPi | cytosol | 2.7.7.27 | DAB05409.1 | -
Maltose:phosphate 1-beta-D-glucosyltransferase | Phosphate + Maltose ⇌ beta-D-Glucose 1-phosphate + D-Glucose | cytosol | 2.4.1.8 | DAB08393.1 | -
Amylomaltase (maltotetraose) | Maltose + Maltotetraose ⇌ D-Glucose + Maltopentaose | cytosol | 2.4.1.25, 2.4.1.8, 3.2.1.20 | DAB05415.1 | -
Amylomaltase (maltopentaose) | Maltose + Maltopentaose ⇌ Maltohexaose + D-Glucose | cytosol | 2.4.1.25, 2.4.1.8, 3.2.1.20 | DAB05415.1 | -
Amylomaltase (maltotriose) | Amylotriose + Maltose ⇌ D-Glucose + Maltotetraose | cytosol | 2.4.1.25, 2.4.1.8, 3.2.1.20 | DAB05415.1 | -
beta-D-Glucose 1-phosphate 1,6-phosphomutase | beta-D-Glucose 1-phosphate ⇌ beta-D-Glucose 6-phosphate | cytosol | 5.4.2.6 | DAB08834.1 | -

Genes: DAB05415.1, DAB05409.1, DAB08393.1, DAB08834.1

Subsystem: Starch and sucrose metabolism